AGORA2 Staphylococcus aureus HI013: Pyrimidine catabolism
Organism: Staphylococcus aureus HI013
10 reactions and 4 genes.

1. DCMP Deaminase (DCMPDA), EC 3.5.4.12
   dCMP + H2O + H+ ⇌ dUMP + Ammonium  (cytosol)
   Genes: SWA_RS14800
   Rhea 22927; KEGG R01663; MetaNetX MNXR97185

2. 5-Nucleotidase (dUMP) (NTD1), EC 3.1.3.5, 3.1.3.89
   dUMP + H2O → Deoxyuridine + phosphate  (cytosol)
   Genes: SWA_RS07100
   Rhea 29358; KEGG R02102; MetaNetX MNXR102028

3. 5-Nucleotidase (UMP) (NTD2), EC 3.1.3.5
   H2O + UMP → phosphate + Uridine  (cytosol)
   Genes: SWA_RS07100
   Rhea 29362; KEGG R00963; MetaNetX MNXR102032

4. Pyrimidine-Nucleoside Phosphorylase (Uracil) (PYNP2r), EC 2.4.2.2, 2.4.2.3
   phosphate + Uridine ⇌ alpha-D-Ribose 1-phosphate + uracil  (cytosol)
   Genes: SWA_RS17880
   Rhea 24391; KEGG R01876; MetaNetX MNXR103377

5. pyrimidine nucleoside phosphorylase cytosine (PYNP1r), EC 2.4.2.2
   cytosine + alpha-D-Ribose 1-phosphate ⇌ Cytidine + phosphate  (cytosol)
   Genes: SWA_RS17880
   MetaNetX MNXR4547

6. Cytidine Deaminase (CYTD), EC 3.5.4.5
   Cytidine + H2O + H+ → Ammonium + Uridine  (cytosol)
   Genes: SWA_RS14700
   Rhea 16072; KEGG R01878; MetaNetX MNXR97039

7. 5-Nucleotidase (dCMP) (NTD3), EC 3.1.3.5, 3.1.3.89
   dCMP + H2O → Deoxycytidine + phosphate  (cytosol)
   Genes: SWA_RS07100
   Rhea 29366; KEGG R01664; MetaNetX MNXR102033

8. Deoxycytidine Deaminase (DCYTD), EC 3.5.4.5
   Deoxycytidine + H2O + H+ → Deoxyuridine + Ammonium  (cytosol)
   Genes: SWA_RS14700
   Rhea 13436; KEGG R02485; MetaNetX MNXR97207

9. 5-Nucleotidase (CMP) (NTD4), EC 3.1.3.5, 3.1.3.91
   CMP + H2O → Cytidine + phosphate  (cytosol)
   Genes: SWA_RS07100
   Rhea 29370; KEGG R00511; MetaNetX MNXR102034

10. 5-Nucleotidase (dTMP) (NTD5), EC 3.1.3.35, 3.1.3.5, 3.1.3.89
   dTMP + H2O → phosphate + Thymidine  (cytosol)
   Genes: SWA_RS07100
   Rhea 11083; KEGG R01569; MetaNetX MNXR102035